A KEGG organism pathway
Organism: Xanthomonas sp. GW (Prokaryotes > Bacteria > other Gammaproteobacteria > Xanthomonas)
Projected from a reference pathway through KEGG orthologs, so not all of it need apply to this organism.

Reaction sequence 1
Step 1: Phosphoenolpyruvate + D-Erythrose 4-phosphate => 2-Dehydro-3-deoxy-D-arabino-heptonate 7-phosphate. Phosphoenolpyruvate + D-Erythrose 4-phosphate + H2O <=> 2-Dehydro-3-deoxy-D-arabino-heptonate 7-phosphate + Orthophosphate (R01826, EC 2.5.1.54). Catalysed by 3-deoxy-7-phosphoheptulonate synthase: HEP73_03360, HEP73_03898.
Step 2: 2-Dehydro-3-deoxy-D-arabino-heptonate 7-phosphate => 3-Dehydroquinate. 2-Dehydro-3-deoxy-D-arabino-heptonate 7-phosphate <=> 3-Dehydroquinate + Orthophosphate (R03083, EC 4.2.3.4). Catalysed by 3-dehydroquinate synthase: HEP73_01322.
Step 3: 3-Dehydroquinate <=> 3-Dehydroshikimate. 3-Dehydroquinate <=> 3-Dehydroshikimate + H2O (R03084, EC 4.2.1.10). Catalysed by 3-dehydroquinate dehydratase I: HEP73_03825; 3-dehydroquinate dehydratase II: HEP73_03913.
Step 4: 3-Dehydroshikimate <=> Shikimate. Shikimate + NADP+ <=> 3-Dehydroshikimate + NADPH + H+ (R02413, EC 1.1.1.25). Catalysed by shikimate dehydrogenase: HEP73_00378.
Step 5: Shikimate => Shikimate 3-phosphate. ATP + Shikimate <=> ADP + Shikimate 3-phosphate (R02412, EC 2.7.1.71). Catalysed by shikimate kinase: aroK (HEP73_01323).
Step 6: Shikimate 3-phosphate <=> 5-O-(1-Carboxyvinyl)-3-phosphoshikimate. Phosphoenolpyruvate + Shikimate 3-phosphate <=> Orthophosphate + 5-O-(1-Carboxyvinyl)-3-phosphoshikimate (R03460, EC 2.5.1.19). Catalysed by 3-phosphoshikimate 1-carboxyvinyltransferase: HEP73_02007.
Step 7: 5-O-(1-Carboxyvinyl)-3-phosphoshikimate => Chorismate. 5-O-(1-Carboxyvinyl)-3-phosphoshikimate <=> Chorismate + Orthophosphate (R01714, EC 4.2.3.5). Catalysed by chorismate synthase: HEP73_02815.

Reaction sequence 2
Step 1: Chorismate => Anthranilate. Chorismate + Ammonia <=> Anthranilate + Pyruvate + H2O (R00985, EC 4.1.3.27). Catalysed by anthranilate synthase component I: HEP73_03978; anthranilate synthase component II: HEP73_03975. Alternatively: Chorismate + L-Glutamine <=> Anthranilate + Pyruvate + L-Glutamate (R00986, EC 4.1.3.27). Catalysed by anthranilate synthase component I: HEP73_03978; anthranilate synthase component II: HEP73_03975.
Step 2: Anthranilate <=> N-(5-Phospho-D-ribosyl)anthranilate. N-(5-Phospho-D-ribosyl)anthranilate + Diphosphate <=> Anthranilate + 5-Phospho-alpha-D-ribose 1-diphosphate (R01073, EC 2.4.2.18). Catalysed by anthranilate phosphoribosyltransferase: HEP73_03973.
Step 3: N-(5-Phospho-D-ribosyl)anthranilate <=> 1-(2-Carboxyphenylamino)-1-deoxy-D-ribulose 5-phosphate (R03509, EC 5.3.1.24). Catalysed by phosphoribosylanthranilate isomerase: HEP73_02810.
Step 4: 1-(2-Carboxyphenylamino)-1-deoxy-D-ribulose 5-phosphate <=> Indoleglycerol phosphate. 1-(2-Carboxyphenylamino)-1-deoxy-D-ribulose 5-phosphate <=> Indoleglycerol phosphate + CO2 + H2O (R03508, EC 4.1.1.48). Catalysed by indole-3-glycerol phosphate synthase: trpC (HEP73_03971).
Step 5: Indoleglycerol phosphate <=> L-Tryptophan. L-Serine + Indoleglycerol phosphate <=> L-Tryptophan + D-Glyceraldehyde 3-phosphate + H2O (R02722, EC 4.2.1.20). Catalysed by tryptophan synthase alpha chain: HEP73_02802; tryptophan synthase beta chain: trpB (HEP73_02803).

Reaction sequence 3
Step 1: Chorismate <=> Prephenate (R01715, EC 5.4.99.5). Catalysed by chorismate mutase: HEP73_03738; chorismate mutase / prephenate dehydratase: pheA (HEP73_02006).
Step 2: Prephenate => Phenylpyruvate. Prephenate <=> Phenylpyruvate + H2O + CO2 (R01373, EC 4.2.1.51, 4.2.1.91). Catalysed by cyclohexadienyl dehydratase: pheC (HEP73_03839); chorismate mutase / prephenate dehydratase: pheA.
Step 3: Phenylpyruvate <=> L-Phenylalanine. L-Phenylalanine + 2-Oxoglutarate <=> Phenylpyruvate + L-Glutamate (R00694, EC 2.6.1.57, 2.6.1.9). Catalysed by histidinol-phosphate aminotransferase: HEP73_00938, HEP73_01973, HEP73_02437; aromatic-amino-acid transaminase: HEP73_00026.

Reaction sequence 4
Step 1: Chorismate <=> Prephenate. Reaction R01715 (HEP73_03738, pheA), as in step 1 of reaction sequence 3.
Step 2: Prephenate <=> 3-(4-Hydroxyphenyl)pyruvate. Prephenate + NAD+ <=> 3-(4-Hydroxyphenyl)pyruvate + CO2 + NADH + H+ (R01728, EC 1.3.1.12). Catalysed by prephenate dehydrogenase: HEP73_01900.
Step 3: 3-(4-Hydroxyphenyl)pyruvate <=> L-Tyrosine. L-Tyrosine + 2-Oxoglutarate <=> 3-(4-Hydroxyphenyl)pyruvate + L-Glutamate (R00734, EC 2.6.1.57, 2.6.1.9). Catalysed by histidinol-phosphate aminotransferase: HEP73_00938, HEP73_01973, HEP73_02437; aromatic-amino-acid transaminase: HEP73_00026.

Further reactions
- Prephenate => L-Arogenate. Oxaloacetate + L-Arogenate <=> L-Aspartate + Prephenate (R01731, EC 2.6.1.57). Catalysed by aromatic-amino-acid transaminase: HEP73_00026.
- L-Arogenate => L-Phenylalanine. L-Arogenate <=> L-Phenylalanine + H2O + CO2 (R00691, EC 4.2.1.51, 4.2.1.91). Catalysed by cyclohexadienyl dehydratase: pheC; chorismate mutase / prephenate dehydratase: pheA.
- Chorismate => 3-Hydroxybenzoate. Chorismate <=> 3-Hydroxybenzoate + Pyruvate (R10597, EC 4.1.3.45). Catalysed by chorismate lyase / 3-hydroxybenzoate synthase: HEP73_04220.
- Indoleglycerol phosphate <=> Indole. Indoleglycerol phosphate <=> Indole + D-Glyceraldehyde 3-phosphate (R02340, EC 4.2.1.20). Catalysed by tryptophan synthase alpha chain: HEP73_02802; tryptophan synthase beta chain: trpB.
- Indole => L-Tryptophan. L-Serine + Indole <=> L-Tryptophan + H2O (R00674, EC 4.2.1.20). Catalysed by tryptophan synthase alpha chain: HEP73_02802; tryptophan synthase beta chain: trpB.
- L-Phenylalanine => L-Tyrosine. Tetrahydrobiopterin + L-Phenylalanine + Oxygen <=> Dihydrobiopterin + L-Tyrosine + H2O (R01795, EC 1.14.16.1). Catalysed by phenylalanine-4-hydroxylase: HEP73_00095.

This pathway is Phenylalanine, tyrosine and tryptophan biosynthesis - Xanthomonas sp. GW.
KEGG pathway xag00400
Class: Metabolism > Amino acid metabolism

Modules complete in this genome
- Shikimate pathway, phosphoenolpyruvate + erythrose-4P => chorismate (M00022)
- Tryptophan biosynthesis, chorismate => tryptophan (M00023)
- Phenylalanine biosynthesis, chorismate => phenylpyruvate => phenylalanine (M00024)
- Tyrosine biosynthesis, chorismate => HPP => tyrosine (M00025)
